Pentose phosphate pathway in Streptococcus mitis
Subsystem of 28037.212 (emmamglass/ProbioticsAndWomensHealth), a genome-scale metabolic model of Streptococcus mitis. It holds 15 reactions and 23 genes.
The model file names no subsystems; reactions are grouped by the subsystem or pathway that their identifiers have in BiGG, VMH, KEGG or MetaCyc, so a group may be only a fragment of its pathway.
The model names genes by KEGG entries, such as spv:SPH_0927. These are probably homologs, not this organism's own genes.

1. Phosphoglucomutase (rxn34262_c), EC 5.4.2.2, 5.4.2.7
   Ribose 1-phosphate ⇌ alpha-D-Ribose 5-phosphate  (cytosol)
   Genes: spv:SPH_0927 or std:SPPN_07340 or salx:SALLE_v1c03860

2. Transketolase (rxn34273_c), EC 2.2.1.1
   D-Xylulose5-phosphate + alpha-D-Ribose 5-phosphate ⇌ Sedoheptulose7-phosphate + Glyceraldehyde3-phosphate  (cytosol)
   Genes: smb:smi_0227 or apv:Apar_0129

3. 2-Deoxy-D-Ribose-5-Phosphate Acetaldehyde-Lyase (D-Glyceraldehyde-3-Phosphate-Forming) (rxn00784_c), EC 4.1.2.4
   deoxyribose-5-phosphate ⇌ Acetaldehyde + Glyceraldehyde3-phosphate  (cytosol)
   Genes: std:SPPN_04260

4. D-Fructose 6-phosphate:D-glyceraldehyde-3-phosphate glycolaldehyde transferase (rxn27536_c), EC 2.2.1.1
   D-Xylulose5-phosphate + D-Erythrose4-phosphate ⇌ Glyceraldehyde3-phosphate + 6-O-phosphonato-beta-D-fructofuranose  (cytosol)
   Genes: smb:smi_0227 or apv:Apar_0129

5. D-Arabino-Hex-3-Ulose-6-Phosphate Isomerase (rxn16622_c), EC 5.3.1.27
   D-arabino-6-Phospho-hex-3-ulose ⇌ 6-O-phosphonato-beta-D-fructofuranose  (cytosol)
   Genes: erb:A4V01_19470 or trs:Terro_1473

6. 2-Deoxy-D-ribose 1-phosphate 1,5-phosphomutase (rxn01986_c), EC 5.4.2.7
   deoxyribose-1-phosphate ⇌ deoxyribose-5-phosphate  (cytosol)
   Genes: spv:SPH_0927

7. Deoxyribokinase (rxn01987_c), EC 2.7.1.15
   ADP + H+ + deoxyribose-5-phosphate ⇌ Thyminose + ATP  (cytosol)
   Genes: mbj:KQ51_01759 or std:SPPN_06010 or erwi:GN242_00030 or thq:T2812B_09120

8. ATP:(R)-glycerate 2-phosphotransferase (rxn27876_c), EC 2.7.1.-, 2.7.1.165, 2.7.1.31
   Glycerate + ATP ⇌ 2-Phospho-D-glycerate + ADP + H+  (cytosol)
   Genes: nms:NMBM01240355_1210

9. Ribokinase (rxn33469_c), EC 2.7.1.15
   D-Ribose + ATP ⇌ ribose-5-phosphate + ADP + H+  (cytosol)
   Genes: mbj:KQ51_01759 or std:SPPN_06010 or erwi:GN242_00030 or thq:T2812B_09120

10. 5-phosphoribose isomerase (rxn38284_c), EC 5.3.1.6
   ribose-5-phosphate ⇌ D-Ribulose5-phosphate  (cytosol)
   Genes: sor:SOR_1189 or sacz:AOT14_00350

11. Phosphogluconate Dehydrogenase (Decarboxylating) (rxn38009_c), EC 1.1.1.351, 1.1.1.44
   6-Phospho-D-gluconate + NADP ⇌ D-Ribulose5-phosphate + NADPH + CO2  (cytosol)
   Genes: smb:smi_1750 or snu:SPNA45_01674

12. Erythrose-4-Phosphate Epimerase (rxn28146_c), EC 5.1.3.1
   D-Ribulose5-phosphate ⇌ D-Xylulose5-phosphate  (cytosol)
   Genes: stv:V470_01145

13. 5-phosphoribose pyrophosphorylase (rxn38273_c), EC 2.7.6.1
   ATP + ribose-5-phosphate ⇌ AMP + H+ + PRPP  (cytosol)
   Genes: sgw:D7D53_03845 or sgw:D7D53_08925

14. 6-phosphoglucose dehydrogenase (rxn38115_c), EC 1.1.1.49
   NADP + beta-D-Glucose 6-phosphate ⇌ NADPH + H+ + 6-phospho-D-glucono-1-5-lactone  (cytosol)
   Genes: std:SPPN_06055

15. 6-Phosphogluconolactonase (rxn19018_c), EC 3.1.1.31
   6-phospho-D-glucono-1-5-lactone + H2O ⇌ H+ + 6-Phospho-D-gluconate  (cytosol)
   Genes: smb:smi_1304 or scc:Spico_0154